One subsystem of Gut microbiome atlas model msp_0584, a genome-scale metabolic model of Eggerthella sp. CAG:298 (metagenomic species pangenome msp_0584): 5 reactions.
The model file names no subsystems; reactions are grouped by the subsystem or pathway that their identifiers have in BiGG, VMH, KEGG or MetaCyc, so a group may be only a fragment of its pathway.

1. (S)-3-Hydroxybutanoyl-CoA:NADP+ oxidoreductase, EC 1.1.1.157
   NADPH + H+ + Acetoacetyl-CoA → NADP + (S)-3-Hydroxybutyryl-CoA  (cytosol)

2. 4-Carboxymuconolactone carboxy-lyase, EC 4.1.1.44
   H+ + 4-Carboxymuconolactone ⇌ CO2 + 3-oxoadipate-enol-lactone  (cytosol)

3. 2-Hydroxy-2-hydropyrone-4,6-dicarboxylate:NAD+ 6-oxidoreductase, EC 1.2.1.45
   NAD + 2-Hydroxy-2-hydropyrone-4,6-dicarboxylate → NADH + H+ + 2-Pyrone-4,6-dicarboxylate  (cytosol)

4. 2-Hydroxy-2-hydropyrone-4,6-dicarboxylate:NADP+ 6-oxidoreductase, EC 1.2.1.45
   NADP + 2-Hydroxy-2-hydropyrone-4,6-dicarboxylate ⇌ NADPH + H+ + 2-Pyrone-4,6-dicarboxylate  (cytosol)

5. 2-Hydroxy-2-hydropyrone-4,6-dicarboxylate lyase (decyclizing), EC 5.5.1.1
   2-Hydroxy-2-hydropyrone-4,6-dicarboxylate ⇌ 4-Carboxy-2-hydroxymuconate semialdehyde  (cytosol)

Subsystem: Benzoate degradation